Path2Models BMID000000141107: Thiamine metabolism
Organism: Lactobacillus johnsonii (strain FI9785)
9 reactions and 8 genes.
The model assigns no subsystems; reactions are grouped by the KEGG pathway of their KEGG reaction, so a group may be only a fragment of its pathway. Arrows are two-way because the pipeline did not curate directions.

1. ATP:thiamine-diphosphate phosphotransferase (MNXR55955_i), EC 2.7.4.15, 2.7.6.2
   Thiamin triphosphate + ADP ⇌ ATP + Thiamine diphosphate  (intracellular)
   Genes: FI9785_731
   KEGG R00616

2. ATP:thiamine diphosphotransferase (MNXR59170_i), EC 2.7.6.2
   H(+) + AMP + Thiamine diphosphate ⇌ ATP + Thiamine  (intracellular)
   Genes: FI9785_731
   KEGG R00619

3. Thiamin-triphosphate phosphohydrolase (MNXR55944_i), EC 3.6.1.28
   Thiamin triphosphate + H2O ⇌ H(+) + Thiamine diphosphate + phosphate  (intracellular)
   Genes: FI9785_731
   KEGG R00618

4. L-cysteine:[ThiI] sulfurtransferase (MNXR48815_i), EC 2.8.1.7
   L-cysteine zwitterion + [Enzyme]-cysteine ⇌ L-alanine zwitterion + [Enzyme]-S-sulfanylcysteine  (intracellular)
   Genes: FI9785_1220 or FI9785_1254
   KEGG R07460

5. R07461 (MNXR17315_i)
   [Enzyme]-S-sulfanylcysteine + C15813 ⇌ C15814  (intracellular)
   Genes: FI9785_1253
   KEGG R07461

6. ATP:4-amino-2-methyl-5-phosphomethylpyrimidine phosphotransferase (MNXR55840_i), EC 2.7.4.7
   2-Methyl-4-amino-5-hydroxymethylpyrimidine diphosphate + ADP ⇌ ATP + 4-amino-2-methyl-5-phosphonatomethylpyrimidine(2-)  (intracellular)
   Genes: FI9785_1711 or MetaCyc_GJ95_1676_MONOMER
   KEGG R04509

7. ATP:4-amino-5-hydroxymethyl-2-methylpyrimidine 5-phosphotransferase (MNXR2985_i), EC 2.7.1.49
   H(+) + ADP + 4-amino-2-methyl-5-phosphonatomethylpyrimidine(2-) ⇌ ATP + 4-amino-5-hydroxymethyl-2-methylpyrimidine  (intracellular)
   Genes: FI9785_1711 or MetaCyc_GJ95_1676_MONOMER
   KEGG R03471

8. 1-Deoxy-D-xylulose-5-phosphate pyruvate-lyase (carboxylating) (MNXR1819_i), EC 2.2.1.7
   H(+) + pyruvate + D-glyceraldehyde 3-phosphate ⇌ CO(2) + 1-deoxy-D-xylulose 5-phosphate(2-)  (intracellular)
   Genes: FI9785_424 or MetaCyc_GJ95_363_MONOMER
   KEGG R05636

9. 2-(2-carboxy-4-methylthiazol-5-yl)ethyl phosphate isomerase (MNXR19154_i), EC 5.3.99.10
   2-(2-carboxy-4-methylthiazol-5-yl)ethyl phosphate ⇌ (R,Z)- 2-(2-carboxy-4-methylthiazol-5(2H)-ylidene)ethyl phosphate  (intracellular)
   KEGG R09977